A KEGG organism pathway
Organism: Buchnera aphidicola TLW03 (Acyrthosiphon pisum) (Prokaryotes > Bacteria > Enterobacteria > Buchnera)
The steps and any description are KEGG's general ones. This genome's genes are matched to them by orthology.

Reaction sequence 1 (genes listed for only part of it):
(1) L-Arginine => Agmatine. Reaction R00566. No gene is listed for this step.
(2) Agmatine => Putrescine. Reaction R01157. No gene is listed for this step.
(3) New starting compound: S-Adenosyl-L-methionine => S-Adenosylmethioninamine. S-Adenosyl-L-methionine + H+ <=> S-Adenosylmethioninamine + CO2 (R00178, EC 4.1.1.50). Catalysed by S-adenosylmethionine decarboxylase: CWQ_01120.
(4) S-Adenosylmethioninamine + Putrescine => Spermidine. S-Adenosylmethioninamine + Putrescine <=> 5'-Methylthioadenosine + Spermidine (R01920, EC 2.5.1.16). Catalysed by spermidine synthase: CWQ_01125.

Name of this pathway: Arginine and proline metabolism - Buchnera aphidicola TLW03 (Acyrthosiphon pisum)
KEGG pathway bup00330
Class: Metabolism > Amino acid metabolism
